Transport in Roseobacter litoralis
Subsystem of Roseobacter-litoralis-strain-B14 (27410/27410-2020-group-project-group11_-roseobacter), a genome-scale metabolic model of Roseobacter litoralis. It holds 112 reactions and 142 genes.
The model file names no subsystems; reactions are grouped by the subsystem or pathway that their identifiers have in BiGG, VMH, KEGG or MetaCyc, so a group may be only a fragment of its pathway.

1. 2  hydroxymethyl phenol transport inout via proton symport
   H+ [extracellular space] + 2 Hydroxymethyl phenol [extracellular space] <-> H+ [cytosol] + 2 Hydroxymethyl phenol [cytosol]

2. 2 Phosphoglycolate transport inout via proton symport
   H+ [extracellular space] + 2-Phosphoglycolate [extracellular space] <-> 2-Phosphoglycolate [cytosol] + H+ [cytosol]

3. 3  AMP transport inout via proton symport
   3'-AMP [extracellular space] + H+ [extracellular space] <-> H+ [cytosol] + 3'-AMP [cytosol]

4. 3  CMP transport in via proton symport
   3'-cmp [extracellular space] + H+ [extracellular space] <-> H+ [cytosol] + 3'-cmp [cytosol]

5. Guanosine 3  phsophate transport inout via proton symport
   3'-GMP [extracellular space] + H+ [extracellular space] <-> H+ [cytosol] + 3'-GMP [cytosol]

6. 3  UMP transport in via proton symport
   3'-UMP [extracellular space] + H+ [extracellular space] <-> H+ [cytosol] + 3'-UMP [cytosol]

7. 5 Methylthio D ribose transport inout via proton symport
   5-Methylthio-D-ribose [extracellular space] + H+ [extracellular space] <-> 5-Methylthio-D-ribose [cytosol] + H+ [cytosol]

8. N-Acetyl-D-glucosamine transport via PEP:Pyr PTS
   Phosphoenolpyruvate [cytosol] + N-Acetyl-D-glucosamine [extracellular space] -> N-Acetyl-D-glucosamine 6-phosphate [cytosol] + Pyruvate [cytosol]
   Genes: WP_187432318.1 or (WP_187429094.1 and WP_187432318.1)

9. N acetyl D mannosamine proton symport
   N-Acetyl-D-mannosamine [extracellular space] + H+ [extracellular space] -> N-Acetyl-D-mannosamine [cytosol] + H+ [cytosol]

10. L-alanine transport via ABC system
   ATP [cytosol] + H2O [cytosol] + L-Alanine [extracellular space] -> ADP [cytosol] + L-Alanine [cytosol] + H+ [cytosol] + Phosphate [cytosol]
   Genes: (WP_187428777.1 and WP_187430677.1 and WP_187430683.1 and WP_187431518.1) or (WP_187428780.1 and WP_187430679.1 and WP_187431506.1 and WP_187431507.1 and WP_187431518.1)

11. L-arabinose transport via ABC system, EC 3.6.3.17
   ATP [cytosol] + H2O [cytosol] + L-Arabinose [extracellular space] -> ADP [cytosol] + L-Arabinose [cytosol] + H+ [cytosol] + Phosphate [cytosol]
   Genes: (WP_187428221.1 and WP_187430354.1) or (WP_187429738.1 and WP_187429739.1)

12. Arbutin transport via PEPPyr PTS
   Phosphoenolpyruvate [cytosol] + Arbutin [extracellular space] -> Arbutin 6-phosphate [cytosol] + Pyruvate [cytosol]
   Genes: WP_187429094.1 and WP_187432318.1

13. L-aspartate transport via ABC system, EC 3.6.3.21
   ATP [cytosol] + H2O [cytosol] + L-Aspartate [extracellular space] -> ADP [cytosol] + L-Aspartate [cytosol] + H+ [cytosol] + Phosphate [cytosol]
   Genes: WP_187431266.1 and WP_187431268.1 and WP_187431269.1

14. Butanesulfonate transport via ABC system
   ATP [cytosol] + H2O [cytosol] + Butanesulfonate [extracellular space] -> ADP [cytosol] + H+ [cytosol] + Phosphate [cytosol] + Butanesulfonate [cytosol]
   Genes: WP_187431236.1 and WP_187431674.1

15. Cadminum transport out via antiport
   Cadmium [cytosol] + H+ [extracellular space] + Potassium [extracellular space] -> H+ [cytosol] + Potassium [cytosol] + Cadmium [extracellular space]

16. Cellobiose transport via ATP transporter
   ATP [cytosol] + H2O [cytosol] + Cellobiose [extracellular space] -> ADP [cytosol] + H+ [cytosol] + Phosphate [cytosol] + Cellobiose [cytosol]
   Genes: WP_187430581.1

17. Choline transport via ABC system
   ATP [cytosol] + H2O [cytosol] + Choline [extracellular space] -> ADP [cytosol] + Choline [cytosol] + H+ [cytosol] + Phosphate [cytosol]
   Genes: WP_187428627.1

18. Choline sulfate transport in via ABC system
   ATP [cytosol] + H2O [cytosol] + Choline sulfate [extracellular space] -> ADP [cytosol] + H+ [cytosol] + Phosphate [cytosol] + Choline sulfate [cytosol]
   Genes: WP_187428627.1

19. L-carnitine transport via ABC system
   ATP [cytosol] + H2O [cytosol] + L-Carnitine [extracellular space] -> ADP [cytosol] + L-Carnitine [cytosol] + H+ [cytosol] + Phosphate [cytosol]
   Genes: WP_187428627.1

20. Crotonobetaine transport in via ABC system
   ATP [cytosol] + H2O [cytosol] + Crotonobetaine [extracellular space] -> ADP [cytosol] + Crotonobetaine [cytosol] + H+ [cytosol] + Phosphate [cytosol]
   Genes: WP_187428627.1

21. Copper export via ATPase, EC 3.6.3.4
   ATP [cytosol] + Cu2+ [cytosol] + H2O [cytosol] -> ADP [cytosol] + H+ [cytosol] + Phosphate [cytosol] + Cu2+ [extracellular space]
   Genes: WP_187428509.1 or WP_187428684.1

22. Diacetyl transport out via proton antiport
   H+ [extracellular space] + Diacetyl [cytosol] -> H+ [cytosol] + Diacetyl [extracellular space]

23. D-alanine transport via proton symport
   D-Alanine [extracellular space] + H+ [extracellular space] <-> D-Alanine [cytosol] + H+ [cytosol]
   Genes: WP_187430976.1

24. Dodecanoate transport via proton symport
   Dodecanoate (n-C12:0) [periplasm] + H+ [periplasm] -> Dodecanoate (n-C12:0) [cytosol] + H+ [cytosol]
   Genes: WP_187429546.1

25. Dextrin transport in via proton symport
   H+ [extracellular space] + Dextrin [extracellular space] -> H+ [cytosol] + Dextrin [cytosol]

26. Dihydroxyacetone transport via facilitated diffusion
   Dihydroxyacetone [extracellular space] <-> Dihydroxyacetone [cytosol]

27. Dipeptide transport via ABC system  cgly
   ATP [cytosol] + H2O [cytosol] + Cys-Gly [extracellular space] -> ADP [cytosol] + Cys-Gly [cytosol] + H+ [cytosol] + Phosphate [cytosol]
   Genes: WP_187428710.1 and WP_187430550.1 and WP_187432260.1

28. D-serine transport via proton symport
   H+ [extracellular space] + D-Serine [extracellular space] <-> H+ [cytosol] + D-Serine [cytosol]
   Genes: WP_187430976.1

29. 1-deoxy-d-xyluose transport
   1-deoxy-D-xylulose [extracellular space] <-> 1-deoxy-D-xylulose [periplasm]

30. Ethanesulfonate transport via ABC system
   ATP [cytosol] + H2O [cytosol] + Ethanesulfonate [extracellular space] -> ADP [cytosol] + H+ [cytosol] + Phosphate [cytosol] + Ethanesulfonate [cytosol]
   Genes: WP_187431236.1 and WP_187431674.1

31. Iron (II) transport via ABC system
   ATP [cytosol] + H2O [cytosol] + Fe2+ [extracellular space] -> ADP [cytosol] + Fe2+ [cytosol] + H+ [cytosol] + Phosphate [cytosol]
   Genes: (WP_187430873.1 and WP_187431401.1) or (WP_187428646.1 and WP_187429868.1 and WP_187429869.1)

32. Iron (III) transport via ABC system, EC 3.6.3.30
   ATP [cytosol] + H2O [cytosol] + Fe3+ [extracellular space] -> ADP [cytosol] + Fe3+ [cytosol] + H+ [cytosol] + Phosphate [cytosol]
   Genes: WP_187429872.1 or (WP_187430873.1 and WP_187431401.1)

33. D-fructose transport via PEP:Pyr PTS
   Phosphoenolpyruvate [cytosol] + D-Fructose [extracellular space] -> D-Fructose 1-phosphate [cytosol] + Pyruvate [cytosol]
   Genes: WP_187428411.1 or WP_187432318.1 or (WP_187429094.1 and WP_187432318.1) or (WP_187428411.1 and WP_187429094.1 and WP_187432318.1)

34. D-galactose transport via ABC system, EC 3.6.3.17
   ATP [cytosol] + H2O [cytosol] + D-Galactose [extracellular space] -> ADP [cytosol] + D-Galactose [cytosol] + H+ [cytosol] + Phosphate [cytosol]
   Genes: WP_187428567.1 or (WP_187430354.1 and WP_187431205.1)

35. D-galactonate transport via proton symport, reversible
   D-Galactonate [extracellular space] + H+ [extracellular space] <-> D-Galactonate [cytosol] + H+ [cytosol]
   Genes: WP_187432041.1

36. Galactarate transport in via proton symport
   H+ [extracellular space] + D Galactarate [extracellular space] -> H+ [cytosol] + D Galactarate [cytosol]
   Genes: WP_187432041.1

37. Galactitol transport via PEP:Pyr PTS
   Phosphoenolpyruvate [cytosol] + Galactitol [extracellular space] -> Galactitol 1-phosphate [cytosol] + Pyruvate [cytosol]
   Genes: WP_187432318.1

38. D-glucosamine transport via PEP:Pyr PTS
   Phosphoenolpyruvate [cytosol] + D-Glucosamine [extracellular space] -> D-Glucosamine 6-phosphate [cytosol] + Pyruvate [cytosol]
   Genes: WP_187432318.1 or (WP_187429094.1 and WP_187432318.1)

39. Gamma butyrobetaine transport in via ABC system
   ATP [cytosol] + H2O [cytosol] + Gamma-butyrobetaine [extracellular space] -> ADP [cytosol] + Gamma-butyrobetaine [cytosol] + H+ [cytosol] + Phosphate [cytosol]
   Genes: WP_187428627.1

40. D-glucose transport via ABC system, EC 3.6.3.17
   ATP [cytosol] + H2O [cytosol] + D-Glucose [extracellular space] -> ADP [cytosol] + D-Glucose [cytosol] + H+ [cytosol] + Phosphate [cytosol]
   Genes: WP_187428567.1 or (WP_187430309.1 and WP_187432215.1 and WP_187432217.1)

41. D-glucose transport via PEP:Pyr PTS
   Phosphoenolpyruvate [cytosol] + D-Glucose [extracellular space] -> D-Glucose 6-phosphate [cytosol] + Pyruvate [cytosol]
   Genes: WP_187432318.1 or (WP_187429094.1 and WP_187432318.1)

42. L-glutamine transport via ABC system, EC 3.6.3.21
   ATP [cytosol] + H2O [cytosol] + L-Glutamine [extracellular space] -> ADP [cytosol] + L-Glutamine [cytosol] + H+ [cytosol] + Phosphate [cytosol]
   Genes: WP_187428179.1

43. L-glutamate transport via ABC system, EC 3.6.3.21
   ATP [cytosol] + H2O [cytosol] + L-Glutamate [extracellular space] -> ADP [cytosol] + L-Glutamate [cytosol] + H+ [cytosol] + Phosphate [cytosol]
   Genes: (WP_187428178.1 and WP_187428179.1) or (WP_187431266.1 and WP_187431268.1 and WP_187431269.1)

44. Glycine transport via ABC system
   ATP [cytosol] + H2O [cytosol] + Glycine [periplasm] -> ADP [cytosol] + Glycine [cytosol] + H+ [cytosol] + Phosphate [cytosol]
   Genes: (WP_187431574.1 and WP_187431575.1 and WP_187431576.1 and WP_187431577.1) or (WP_187429342.1 and WP_187429345.1 and WP_187429385.1 and WP_187430745.1 and WP_187430747.1)

45. Glycine betaine transport via ABC system
   ATP [cytosol] + H2O [cytosol] + Glycine betaine [extracellular space] -> ADP [cytosol] + Glycine betaine [cytosol] + H+ [cytosol] + Phosphate [cytosol]
   Genes: WP_187428627.1 or (WP_187430797.1 and WP_187430798.1) or (WP_187430797.1 and WP_187430912.1)

46. Glycine betaine transport via proton symport, reversible
   Glycine betaine [extracellular space] + H+ [extracellular space] <-> Glycine betaine [cytosol] + H+ [cytosol]
   Genes: WP_187429733.1

47. Sn-Glycerol 3-phosphate transport via ABC system, EC 3.6.3.20
   ATP [cytosol] + H2O [cytosol] + Glycerol 3-phosphate [extracellular space] -> ADP [cytosol] + Glycerol 3-phosphate [cytosol] + H+ [cytosol] + Phosphate [cytosol]
   Genes: (WP_187428918.1 and WP_187429448.1) or (WP_187428808.1 and WP_187429448.1 and WP_187431649.1) or (WP_187429876.1 and WP_187429878.1 and WP_187431650.1) or (WP_187429880.1 and WP_187429881.1 and WP_187429882.1 and WP_187429943.1)

48. Bicarbonate transport via ABC
   ATP [cytosol] + H2O [cytosol] + Bicarbonate [extracellular space] -> ADP [cytosol] + H+ [cytosol] + Bicarbonate [cytosol] + Phosphate [cytosol]
   Genes: WP_187430836.1

49. Hexanesulfonate transport via ABC system
   ATP [cytosol] + H2O [cytosol] + Hexanesulfonate [extracellular space] -> ADP [cytosol] + H+ [cytosol] + Phosphate [cytosol] + Hexanesulfonate [cytosol]
   Genes: WP_187431236.1 and WP_187431674.1

50. L-histidine transport via ABC system, EC 3.6.3.21
   ATP [cytosol] + H2O [cytosol] + L-Histidine [extracellular space] -> ADP [cytosol] + H+ [cytosol] + L-Histidine [cytosol] + Phosphate [cytosol]
   Genes: WP_187429287.1 and WP_187429383.1 and WP_187430248.1

51. Hydroquinone transport inout via proton symport
   H+ [extracellular space] + Hydroquinone [extracellular space] <-> H+ [cytosol] + Hydroquinone [cytosol]

52. L-isoleucine transport via ABC system
   ATP [cytosol] + H2O [cytosol] + L-Isoleucine [extracellular space] -> ADP [cytosol] + H+ [cytosol] + L-Isoleucine [cytosol] + Phosphate [cytosol]
   Genes: (WP_187428777.1 and WP_187430677.1 and WP_187430683.1 and WP_187431518.1) or (WP_187428780.1 and WP_187430679.1 and WP_187431506.1 and WP_187431507.1 and WP_187431518.1)

53. Inositol transport in via ABC transport
   ATP [cytosol] + H2O [cytosol] + Myo-Inositol [extracellular space] -> ADP [cytosol] + H+ [cytosol] + Myo-Inositol [cytosol] + Phosphate [cytosol]
   Genes: WP_187428571.1

54. Isethionate transport via ABC system
   ATP [cytosol] + H2O [cytosol] + Isethionate [extracellular space] -> ADP [cytosol] + H+ [cytosol] + Phosphate [cytosol] + Isethionate [cytosol]
   Genes: WP_187431236.1 and WP_187431674.1

55. Lactose transport via ABC system (import)
   ATP [cytosol] + H2O [cytosol] + Lactose [extracellular space] -> ADP [cytosol] + H+ [cytosol] + Lactose [cytosol] + Phosphate [cytosol]
   Genes: WP_187432214.1 or (WP_187431634.1 and WP_187431649.1)

56. Cysteate transport via ABC system
   ATP [cytosol] + H2O [cytosol] + L-Cysteate [extracellular space] -> ADP [cytosol] + H+ [cytosol] + Phosphate [cytosol] + L-Cysteate [cytosol]
   Genes: WP_187431236.1 and WP_187431674.1

57. L-leucine transport via ABC system
   ATP [cytosol] + H2O [cytosol] + L-Leucine [extracellular space] -> ADP [cytosol] + H+ [cytosol] + L-Leucine [cytosol] + Phosphate [cytosol]
   Genes: (WP_187428777.1 and WP_187430677.1 and WP_187430683.1 and WP_187431518.1) or (WP_187428780.1 and WP_187430679.1 and WP_187431507.1 and WP_187431518.1) or (WP_187428780.1 and WP_187430679.1 and WP_187431506.1 and WP_187431507.1 and WP_187431518.1)

58. L lysine transport out via proton antiport reversible
   L-Lysine [cytosol] + H+ [extracellular space] -> H+ [cytosol] + L-Lysine [extracellular space]
   Genes: WP_187430199.1

59. D malate transport in via proton symport
   H+ [extracellular space] + D-Malate [extracellular space] -> H+ [cytosol] + D-Malate [cytosol]

60. Maltose transport via ABC system, EC 3.6.3.19
   ATP [cytosol] + H2O [cytosol] + Maltose [extracellular space] -> ADP [cytosol] + H+ [cytosol] + Maltose [cytosol] + Phosphate [cytosol]
   Genes: WP_187428567.1 or WP_187429445.1 or WP_187432218.1 or (WP_187428568.1 and WP_187429738.1) or (WP_187428918.1 and WP_187429448.1) or (WP_187430309.1 and WP_187432215.1 and WP_187432217.1)

61. MALTHPabc
   ATP [cytosol] + H2O [cytosol] + Maltoheptaose [extracellular space] -> ADP [cytosol] + H+ [cytosol] + Maltoheptaose [cytosol] + Phosphate [cytosol]
   Genes: WP_187430309.1 and WP_187432215.1 and WP_187432217.1

62. Maltohexaose transport via ABC system
   ATP [cytosol] + H2O [cytosol] + Maltohexaose [extracellular space] -> ADP [cytosol] + H+ [cytosol] + Maltohexaose [cytosol] + Phosphate [cytosol]
   Genes: WP_187432218.1

63. Maltose transport via PEP:Pyr PTS
   Phosphoenolpyruvate [cytosol] + Maltose [extracellular space] -> Maltose 6'-phosphate [cytosol] + Pyruvate [cytosol]
   Genes: WP_187432318.1 or (WP_187429094.1 and WP_187432318.1)

64. Maltotriose transport via ABC system, EC 3.6.3
   ATP [cytosol] + H2O [cytosol] + Maltotriose [extracellular space] -> ADP [cytosol] + H+ [cytosol] + Maltotriose [cytosol] + Phosphate [cytosol]
   Genes: WP_187428567.1 or WP_187432218.1

65. Mannobiose transport via ABC transporter
   ATP [cytosol] + H2O [cytosol] + Mannobiose (beta-1,4) [extracellular space] -> ADP [cytosol] + H+ [cytosol] + Phosphate [cytosol] + Mannobiose (beta-1,4) [cytosol]
   Genes: WP_187428708.1

66. D-mannose transport via PEP:Pyr PTS
   Phosphoenolpyruvate [cytosol] + D-Mannose [extracellular space] -> D-Mannose 6-phosphate [cytosol] + Pyruvate [cytosol]
   Genes: WP_187432318.1 or (WP_187429094.1 and WP_187432318.1)

67. Melibiose transport via ABC system (import)
   ATP [cytosol] + H2O [cytosol] + Melibiose [extracellular space] -> ADP [cytosol] + H+ [cytosol] + Melibiose [cytosol] + Phosphate [cytosol]
   Genes: WP_187428567.1

68. L-methionine transport via ABC system
   ATP [cytosol] + H2O [cytosol] + L-Methionine [extracellular space] -> ADP [cytosol] + H+ [cytosol] + L-Methionine [cytosol] + Phosphate [cytosol]
   Genes: WP_187428627.1 or WP_187428982.1 or WP_187429872.1

69. L methionine S oxide transport via ABC system
   ATP [cytosol] + H2O [cytosol] + L Methionine S oxide [extracellular space] -> ADP [cytosol] + H+ [cytosol] + Phosphate [cytosol] + L Methionine S oxide [cytosol]
   Genes: WP_187428627.1 or WP_187428982.1

70. L methionine R oxide transport via ABC system
   ATP [cytosol] + H2O [cytosol] + L methionine R oxide [extracellular space] -> ADP [cytosol] + H+ [cytosol] + Phosphate [cytosol] + L methionine R oxide [cytosol]
   Genes: WP_187428627.1 or WP_187428982.1

71. Magnesium transport in/out via permease (no H+)
   Magnesium [extracellular space] -> Magnesium [cytosol]
   Genes: WP_187430884.1

72. Manganese transport via ABC system, EC 3.6.3.35
   ATP [cytosol] + H2O [cytosol] + Mn2+ [extracellular space] -> ADP [cytosol] + H+ [cytosol] + Mn2+ [cytosol] + Phosphate [cytosol]
   Genes: WP_187428099.1 or WP_187431033.1 or (WP_187428246.1 and WP_187428247.1 and WP_187428248.1 and WP_187428249.1)

73. Mannitol transport via PEP:Pyr PTS
   Phosphoenolpyruvate [cytosol] + D-Mannitol [extracellular space] -> D-Mannitol 1-phosphate [cytosol] + Pyruvate [cytosol]
   Genes: WP_187432318.1 or (WP_187429094.1 and WP_187432318.1)

74. Methanesulfonate transport via ABC system
   ATP [cytosol] + H2O [cytosol] + Methanesulfonate [extracellular space] -> ADP [cytosol] + H+ [cytosol] + Methanesulfonate [cytosol] + Phosphate [cytosol]
   Genes: WP_187431236.1 and WP_187431674.1

75. Active co2 transporter facilitator (periplasm)
   3 H+ [cytosol] + H2O [cytosol] + NADPH [cytosol] + CO2 [periplasm] + Plastoquinone [periplasm] -> Bicarbonate [cytosol] + NADP+ [cytosol] + 3 H+ [periplasm] + Plastoquinol [periplasm]
   Genes: WP_187428658.1 and WP_187428659.1 and WP_187430218.1

76. Ammonia ireversible transport (periplasm)
   H+ [periplasm] + Ammonium [periplasm] -> H+ [cytosol] + Ammonium [cytosol]
   Genes: WP_187428059.1

77. Nickel transport via ABC system, EC 3.6.3.24
   ATP [cytosol] + H2O [cytosol] + Nickel [extracellular space] -> ADP [cytosol] + H+ [cytosol] + Nickel [cytosol] + Phosphate [cytosol]
   Genes: WP_187428708.1 or WP_187429707.1

78. Nitrate transport in via proton symport
   H+ [extracellular space] + Nitrate [extracellular space] -> H+ [cytosol] + Nitrate [cytosol]
   Genes: WP_187429320.1

79. O-antigen unit (O5) translocase
   H+ [periplasm] + Undecaprenyl diphosphate galactose-rhamnose-mannose-abequose-acetyl [cytosol] -> H+ [cytosol] + Undecaprenyl diphosphate galactose-rhamnose-mannose-abequose-acetyl [periplasm]

80. O-antigen unit (O5) translocase
   Undecaprenyl diphosphate galactose-rhamnose-mannose-abequose-acetyl [periplasm] -> Undecaprenyl diphosphate galactose-rhamnose-mannose-abequose-acetyl [extracellular space]

81. Octadecanoate transport via proton symport
   H+ [periplasm] + Octadecanoate (n-C18:0) [periplasm] -> H+ [cytosol] + Octadecanoate (n-C18:0) [cytosol]
   Genes: WP_187428062.1

82. Octadecenoate transport via proton symport
   H+ [periplasm] + Octadecenoate (n-C18:1) [periplasm] -> H+ [cytosol] + Octadecenoate (n-C18:1) [cytosol]
   Genes: WP_187428062.1

83. Pdima translocase
   Phthiocerol dimycocerosate A (Mtb) [cytosol] -> Phthiocerol dimycocerosate A (Mtb) [extracellular space]

84. Phosphate transport via ABC system, EC 3.6.3.27
   ATP [cytosol] + H2O [cytosol] + Phosphate [extracellular space] -> ADP [cytosol] + H+ [cytosol] + 2 Phosphate [cytosol]
   Genes: WP_187428921.1 or WP_187430729.1 or (WP_187428430.1 and WP_187430729.1) or (WP_187428921.1 and WP_187430729.1) or (WP_187430729.1 and WP_187430730.1 and WP_187430731.1)

85. Phosphate transport in/out via three Na+ symporter
   3 Sodium [extracellular space] + Phosphate [extracellular space] -> 3 Sodium [cytosol] + Phosphate [cytosol]
   Genes: WP_187431647.1

86. L-proline transport via ABC system
   ATP [cytosol] + H2O [cytosol] + L-Proline [extracellular space] -> ADP [cytosol] + H+ [cytosol] + Phosphate [cytosol] + L-Proline [cytosol]
   Genes: WP_187428627.1 or (WP_187430797.1 and WP_187430798.1) or (WP_187430797.1 and WP_187430912.1)

87. Putrescine transport via ABC system, EC 3.6.3.31
   ATP [cytosol] + H2O [cytosol] + Putrescine [extracellular space] -> ADP [cytosol] + H+ [cytosol] + Phosphate [cytosol] + Putrescine [cytosol]
   Genes: (WP_187431624.1 and WP_187431625.1) or (WP_187429893.1 and WP_187429894.1 and WP_187431625.1) or (WP_187429892.1 and WP_187429894.1 and WP_187429895.1 and WP_187431624.1) or (WP_187429892.1 and WP_187431623.1 and WP_187431624.1 and WP_187431625.1) or (WP_187430694.1 and WP_187430695.1 and WP_187430696.1 and WP_187430697.1)

88. L-rhamnose transport (ATP-dependent)
   ATP [cytosol] + H2O [cytosol] + L-Rhamnose [extracellular space] -> ADP [cytosol] + H+ [cytosol] + Phosphate [cytosol] + L-Rhamnose [cytosol]
   Genes: WP_187432236.1 and WP_187432237.1 and WP_187432243.1 and WP_187432261.1 and WP_187432267.1

89. Salicin transport via PEP:Pyr PTS
   Phosphoenolpyruvate [cytosol] + Salicin [extracellular space] -> Pyruvate [cytosol] + Salicin 6-phosphate [cytosol]
   Genes: WP_187429094.1 and WP_187432318.1

90. L-serine transport via ABC system (periplasm)
   ATP [cytosol] + H2O [cytosol] + L-Serine [periplasm] -> ADP [cytosol] + H+ [cytosol] + Phosphate [cytosol] + L-Serine [cytosol]
   Genes: WP_187429342.1 and WP_187429345.1 and WP_187429385.1 and WP_187430745.1 and WP_187430747.1

91. Sulfate transport in via proton symport
   H+ [extracellular space] + Sulfate [extracellular space] -> H+ [cytosol] + Sulfate [cytosol]
   Genes: WP_187429949.1

92. Spermidine transport via ABC system, EC 3.6.3.31
   ATP [cytosol] + H2O [cytosol] + Spermidine [extracellular space] -> ADP [cytosol] + H+ [cytosol] + Phosphate [cytosol] + Spermidine [cytosol]
   Genes: (WP_187429892.1 and WP_187429895.1) or (WP_187431624.1 and WP_187431625.1) or (WP_187429893.1 and WP_187429894.1 and WP_187431625.1) or (WP_187429892.1 and WP_187429894.1 and WP_187429895.1 and WP_187431624.1) or (WP_187429892.1 and WP_187431623.1 and WP_187431624.1 and WP_187431625.1)

93. Sulfur diffusion
   Sulfur [extracellular space] <-> Sulfur [cytosol]
   Genes: none (spontaneous)

94. Sucrose transport via PEP:Pyr PTS
   Phosphoenolpyruvate [cytosol] + Sucrose [extracellular space] -> Pyruvate [cytosol] + Sucrose 6-phosphate [cytosol]
   Genes: WP_187432318.1 or (WP_187429094.1 and WP_187432318.1)

95. Sucrose ABC transporter (periplasm)
   ATP [cytosol] + H2O [cytosol] + Sucrose [periplasm] -> ADP [cytosol] + H+ [cytosol] + Phosphate [cytosol] + Sucrose [cytosol]
   Genes: WP_187429191.1 and WP_187429192.1 and WP_187429193.1 and WP_187431132.1

96. Sulfoacetate transport via ABC system
   ATP [cytosol] + H2O [cytosol] + Sulfoacetate [extracellular space] -> ADP [cytosol] + H+ [cytosol] + Phosphate [cytosol] + Sulfoacetate [cytosol]
   Genes: WP_187431236.1 and WP_187431674.1

97. Sulfate transport via ABC system, EC 3.6.3.25
   ATP [cytosol] + H2O [cytosol] + Sulfate [extracellular space] -> ADP [cytosol] + H+ [cytosol] + Phosphate [cytosol] + Sulfate [cytosol]
   Genes: WP_187428627.1 or WP_187431674.1

98. Tartrate/succinate antiporter
   Succinate [cytosol] + L-tartrate [extracellular space] <-> L-tartrate [cytosol] + Succinate [extracellular space]

99. Taurine transport via ABC system, EC 3.6.3.36
   ATP [cytosol] + H2O [cytosol] + Taurine [extracellular space] -> ADP [cytosol] + H+ [cytosol] + Phosphate [cytosol] + Taurine [cytosol]
   Genes: WP_187431033.1 or (WP_187431236.1 and WP_187431674.1) or (WP_187428152.1 and WP_187428153.1 and WP_187428154.1)

100. Thiamine transport via ABC system
   ATP [cytosol] + H2O [cytosol] + Thiamin [extracellular space] -> ADP [cytosol] + H+ [cytosol] + Phosphate [cytosol] + Thiamin [cytosol]
   Genes: WP_187429143.1 and WP_187429144.1 and WP_187429145.1

101. Trehalose  transport via ABC system
   ATP [cytosol] + H2O [cytosol] + Trehalose [extracellular space] -> ADP [cytosol] + H+ [cytosol] + Phosphate [cytosol] + Trehalose [cytosol]
   Genes: WP_187428567.1 or (WP_187430309.1 and WP_187432215.1 and WP_187432217.1)

102. Trehalose transport via PEP:Pyr PTS, EC 2.7.1.69
   Phosphoenolpyruvate [cytosol] + Trehalose [extracellular space] -> Pyruvate [cytosol] + Alpha,alpha'-Trehalose 6-phosphate [cytosol]
   Genes: WP_187432318.1 or (WP_187429094.1 and WP_187432318.1)

103. Thiosulfate transport via ABC system, EC 3.6.3.25
   ATP [cytosol] + H2O [cytosol] + Thiosulfate [extracellular space] -> ADP [cytosol] + H+ [cytosol] + Phosphate [cytosol] + Thiosulfate [cytosol]
   Genes: WP_187428627.1 or WP_187431674.1

104. Tetradecanoate transport via proton symport
   H+ [periplasm] + Tetradecanoate (n-C14:0) [periplasm] -> H+ [cytosol] + Tetradecanoate (n-C14:0) [cytosol]
   Genes: WP_187429546.1

105. L-valine transport via ABC system
   ATP [cytosol] + H2O [cytosol] + L-Valine [extracellular space] -> ADP [cytosol] + H+ [cytosol] + Phosphate [cytosol] + L-Valine [cytosol]
   Genes: (WP_187428777.1 and WP_187430677.1 and WP_187430683.1 and WP_187431518.1) or (WP_187428780.1 and WP_187430679.1 and WP_187431506.1 and WP_187431507.1 and WP_187431518.1)

106. Xanthine transport in via proton symport
   H+ [extracellular space] + Xanthine [extracellular space] -> H+ [cytosol] + Xanthine [cytosol]
   Genes: WP_187428145.1

107. D-xylose transport via ABC system
   ATP [cytosol] + H2O [cytosol] + D-Xylose [extracellular space] -> ADP [cytosol] + H+ [cytosol] + Phosphate [cytosol] + D-Xylose [cytosol]
   Genes: (WP_187428196.1 and WP_187430857.1 and WP_187431205.1) or (WP_187428821.1 and WP_187428822.1 and WP_187430510.1) or (WP_187430309.1 and WP_187432215.1 and WP_187432217.1) or (WP_187432236.1 and WP_187432237.1 and WP_187432243.1 and WP_187432261.1 and WP_187432267.1)

108. Zinc transport via ABC system, EC 3.6.3.5
   ATP [cytosol] + H2O [cytosol] + Zinc [extracellular space] -> ADP [cytosol] + H+ [cytosol] + Phosphate [cytosol] + Zinc [cytosol]
   Genes: WP_187428099.1 or WP_187431033.1

109. Acetoin transport via ABC system
   ATP [cytosol] + H2O [cytosol] + R Acetoin [extracellular space] -> ADP [cytosol] + H+ [cytosol] + Phosphate [cytosol] + R Acetoin [cytosol]
   Genes: WP_187428099.1 and WP_187428982.1 and WP_187429227.1

110. Acetoin efflux  via ABC system
   ATP [cytosol] + H2O [cytosol] + R Acetoin [cytosol] -> ADP [cytosol] + H+ [cytosol] + Phosphate [cytosol] + R Acetoin [extracellular space]
   Genes: WP_187428099.1 and WP_187428982.1 and WP_187429227.1

111. D-ribose transport via ABC system, EC 3.6.3.17
   ATP [cytosol] + H2O [cytosol] + D-Ribose [extracellular space] -> ADP [cytosol] + H+ [cytosol] + Phosphate [cytosol] + D-Ribose [cytosol]
   Genes: (WP_187428837.1 and WP_187431205.1) or (WP_187430328.1 and WP_187431111.1) or (WP_187428196.1 and WP_187428347.1 and WP_187430353.1) or (WP_187430309.1 and WP_187432215.1 and WP_187432217.1) or (WP_187431205.1 and WP_187431207.1 and WP_187431209.1) or (WP_187431205.1 and WP_187431207.1 and WP_187432245.1)

112. D ribose transport out via ABC system
   ATP [cytosol] + H2O [cytosol] + D-Ribose [cytosol] -> ADP [cytosol] + H+ [cytosol] + Phosphate [cytosol] + D-Ribose [extracellular space]
   Genes: WP_187431205.1 and WP_187431207.1 and WP_187432245.1